One subsystem of 46503.0 (lanl/friendlyNets), a genome-scale metabolic model of Parabacteroides merdae: 12 reactions and 9 genes.
The model file names no subsystems; reactions are grouped by the subsystem or pathway that their identifiers have in BiGG, VMH, KEGG or MetaCyc, so a group may be only a fragment of its pathway.

1. acetyl-CoA:3-methyl-2-oxobutanoate C-acetyltransferase (thioester-hydrolysing, carboxymethyl-forming), EC 2.3.3.13, 4.1.3.12
   H2O + Acetyl-CoA + 3-Methyl-2-oxobutanoate → 2-Isopropylmalate + CoA + H+  (cytosol)
   Genes: QUT50738.1

2. 2-Isopropylmalate hydro-lyase, EC 4.2.1.33
   2-Isopropylmalate ⇌ H2O + 2-Isopropylmaleate  (cytosol)
   Genes: (QUT50740.1 and QUT50739.1) or QUT50739.1 or QUT50740.1

3. 3-Isopropylmalate hydro-lyase, EC 4.2.1.33
   3-Isopropylmalate ⇌ 2-Isopropylmaleate + H2O  (cytosol)
   Genes: (QUT50740.1 and QUT50739.1) or QUT50739.1 or QUT50740.1

4. (R)-2,3-Dihydroxy-3-methylpentanoate:NADP+ oxidoreductase (isomerizing), EC 1.1.1.86
   2,3-Dihydroxy-3-methylvalerate + NADP ⇌ (R)-3-Hydroxy-3-methyl-2-oxopentanoate + NADPH + H+  (cytosol)
   Genes: QUT50736.1

5. 3-Isopropylmalate:NAD+ oxidoreductase, EC 1.1.1.85
   NAD + 3-Isopropylmalate ⇌ 2-isopropyl-3-oxosuccinate + NADH + H+  (cytosol)
   Genes: QUT50743.1

6. 2-Oxo-4-methyl-3-carboxypentanoate decarboxylation
   H+ + 2-isopropyl-3-oxosuccinate → CO2 + 4MOP  (cytosol)

7. (R)-2,3-Dihydroxy-3-methylpentanoate hydro-lyase, EC 4.2.1.9
   2,3-Dihydroxy-3-methylvalerate → H2O + 3MOP  (cytosol)
   Genes: QUT50732.1

8. (2R,3S)-3-methylmalate:NAD+ oxidoreductase, EC 1.1.1.85
   NADH + CO2 + 2-Oxobutyrate ⇌ D-erythro-3-Methylmalate + NAD  (cytosol)
   Genes: QUT50743.1

9. (R)-2,3-Dihydroxy-3-methylbutanoate:NADP+ oxidoreductase (isomerizing), EC 1.1.1.86
   NADP + 2,3-Dihydroxy-isovalerate ⇌ 2-Oxo-3-hydroxyisovalerate + NADPH + H+  (cytosol)
   Genes: QUT50736.1

10. rxn05109, EC 2.3.1.182
   H2O + Pyruvate + Acetyl-CoA → D-Citramalate + CoA + H+  (cytosol)
   Genes: QUT50741.1

11. pyruvate:2-oxobutanoate acetaldehydetransferase (decarboxylating), EC 2.2.1.6
   Pyruvate + H+ + 2-Oxobutyrate → 2-Aceto-2-hydroxybutanoate + CO2  (cytosol)
   Genes: QUT50733.1 or QUT50734.1

12. (S)-2-Aceto-2-hydroxybutanoate:NADP+ oxidoreductase (isomerizing), EC 1.1.1.86, 5.4.99.3
   2-Aceto-2-hydroxybutanoate → (R)-3-Hydroxy-3-methyl-2-oxopentanoate  (cytosol)

Genes: QUT50738.1, QUT50736.1, QUT50740.1, QUT50739.1, QUT50743.1, QUT50732.1, QUT50741.1, QUT50733.1, QUT50734.1

Subsystem: Valine, leucine and isoleucine biosynthesis